A KEGG organism pathway
Organism: Arthrobacter alpinus R3.8 (Prokaryotes > Bacteria > Actinomycetota > Arthrobacter)
Genes are placed on KEGG's reference pathway by orthology. The organism may not use every step.

Genes
- AOC05_06960: AAA family ATPase [K13527]
- AOC05_06980: proteasome subunit alpha [K03432; EC 3.4.25.1]
- AOC05_06975: proteasome subunit beta [K03433; EC 3.4.25.1]

This pathway is Proteasome - Arthrobacter alpinus R3.8.
KEGG pathway aaq03050
Class: Genetic Information Processing > Folding, sorting and degradation
